Fructose and mannose metabolism in an organism or community that the file does not name
Subsystem of bin69.mdl (vicru93/Community-scale-metabolic-modelling-in-AD), a genome-scale metabolic model of an organism or community that the file does not name. It holds 3 reactions and 6 genes.
The model file names no subsystems; reactions are grouped by the subsystem or pathway that their identifiers have in BiGG, VMH, KEGG or MetaCyc, so a group may be only a fragment of its pathway.

1. ATP:D-fructose-1-phosphate 6-phosphotransferase (rxn01492_c0), EC 2.7.1.56
   ATP + D-fructose-1-phosphate => ADP + H+ + D-fructose-1,6-bisphosphate  (cytosol)
   Genes: bin69.fa_assembly.RAST.CDS.1796_mRNA and bin69.fa_assembly.RAST.CDS.1796

2. ATP:D-mannose 6-phosphotransferase (rxn00975_c0), EC 2.7.1.7, 2.7.1.1
   ATP + D-Mannose => ADP + H+ + D-mannose-6-phosphate  (cytosol)
   Genes: bin69.fa_assembly.RAST.CDS.127 and bin69.fa_assembly.RAST.CDS.127_mRNA

3. D-Fructose 1-phosphate D-glyceraldehyde-3-phosphate-lyase (rxn01870_c0), EC 4.1.2.13
   D-fructose-1-phosphate <=> Glycerone-phosphate + D-Glyceraldehyde  (cytosol)
   Genes: bin69.fa_assembly.RAST.CDS.1740_mRNA and bin69.fa_assembly.RAST.CDS.1740